One subsystem of Path2Models BMID000000141557, a genome-scale metabolic model of Coraliomargarita akajimensis (strain DSM 45221 / IAM 15411 / JCM 23193 / KCTC 12865): 1 reaction and 2 genes.
The model assigns no subsystems; reactions are grouped by the KEGG pathway of their KEGG reaction, so a group may be only a fragment of its pathway. Arrows are two-way because the pipeline did not curate directions.

1. chorismate hydroxymutase, EC 5.4.4.2, 5.4.99.6
   chorismate(2-) <-> isochorismate(2-)  (intracellular)
   Genes: Caka_0686 or MetaCyc_GI4D_689_MONOMER

Genes: Caka_0686, MetaCyc_GI4D_689_MONOMER

Subsystem: Biosynthesis of siderophore group nonribosomal peptides